Phenylalanine metabolism in Porphyromonas gingivalis A7A1-28
Subsystem of 1403338.3 (emmamglass/Bacterial_Pathogens_GENRE_Database), a genome-scale metabolic model of Porphyromonas gingivalis A7A1-28. It holds 6 reactions and 8 genes.
The model file names no subsystems; reactions are grouped by the subsystem or pathway that their identifiers have in BiGG, VMH, KEGG or MetaCyc, so a group may be only a fragment of its pathway.
The model names genes by KEGG entries, such as mdv:C5Q96_00430. These are probably homologs, not this organism's own genes.

- Phenylpyruvate + L-Glutamate <=> 2-Oxoglutarate + L-Phenylalanine in the cytosol. Phenylalanine Transaminase (EC 2.6.1.1, 2.6.1.5, 2.6.1.57), encoded by mdv:C5Q96_00430 or metz:METMT2_0222.
- 2-Phenylacetamide + H2O + H+ <=> NH3 + PACT in the cytosol. 2-phenylacetamide amidohydrolase (EC 3.5.1.4), encoded by lagg:B0E33_10030.
- PACT + ATP + CoA => PPi + AMP + 2 H+ + Phenylacetyl-CoA in the cytosol. Phenylacetate-Coa Ligase (EC 6.2.1.30), encoded by dwd:DSCW_47150 or dba:Dbac_1405.
- O2 + Phenylacetyl-CoA + NADPH + H+ => 2-(1,2-Epoxy-1,2-dihydrophenyl)acetyl-CoA + H2O + NADP in the cytosol. Phenylacetyl-Coa:Oxygen Oxidoreductase (1,2-Epoxidizing) (EC 1.14.13.149), encoded by rti:DC20_18155.
- Caffeoyl-CoA + S-Adenosyl-L-methionine <=> Feruloyl-CoA + S-Adenosyl-homocysteine + H+ in the cytosol. Caffeoyl-CoA O-methyltransferase (EC 2.1.1.104), encoded by pgt:PGTDC60_0570.
- (3S)-3-Hydroxyadipyl-CoA + NAD <=> 3-Oxoadipyl-CoA + NADH + H+ in the cytosol. 3-Hydroxyadipyl-Coa Dehydrogenase (EC 1.1.1.157, 1.1.1.35), encoded by pgt:PGTDC60_1128.